One subsystem of SRR22360821_bin.11 (ParkinsonLab/Chicken_microbiome), a genome-scale metabolic model of an organism or community that the file does not name: 4 reactions and 4 genes.

reaction | equation | compartment | EC | gene rule | PMID
Phosphoenolpyruvate:UDP-N-acetyl-D-glucosamine 1-carboxyvinyl-transferase | Phosphoenolpyruvate + UDP-N-acetylglucosamine → Phosphate + UDP-N-acetylglucosamine enolpyruvate | cytosol | 2.5.1.7 | k141_109381_3187_1958 | -
UDP-N-acetylmuramate:L-alanine ligase (ADP-forming) | ATP + L-Alanine + UDP-MurNAc → H+ + ADP + Phosphate + UDP-N-acetylmuramoyl-L-alanine | cytosol | 6.3.2.8 | k141_114043_2608_3918 | -
UDP-N-acetylmuramoyl-L-alanine:D-glutamate ligase(ADP-forming) | ATP + D-Glutamate + UDP-N-acetylmuramoyl-L-alanine → H+ + ADP + Phosphate + UDP-N-acetylmuramoyl-L-alanyl-D-glutamate | cytosol | 6.3.2.9 | k141_109381_5874_4522 | -
UDP-N-acetylmuramoyl-L-alanyl-D-glutamate:(L)-meso-2,6-diaminoheptanedioate gamma-ligase (ADP-forming) | ATP + meso-2,6-Diaminopimelate + UDP-N-acetylmuramoyl-L-alanyl-D-glutamate → H+ + ADP + Phosphate + UDP-N-acetylmuramoyl-L-alanyl-D-gamma-glutamyl-meso-2-6-diaminopimelate | cytosol | 6.3.2.13 | k141_32710_4896_6302 | -

Genes: k141_109381_3187_1958, k141_109381_5874_4522, k141_32710_4896_6302, k141_114043_2608_3918

Subsystem: UDP-N-acetylmuramoyl-pentapeptide biosynthesis I (meso-diaminopimelate containing)